TCA cycle I (prokaryotic) in an organism or community that the file does not name
Subsystem of output (mishakula-group/BioEMMA_article), a genome-scale metabolic model of an organism or community that the file does not name. It holds 29 reactions and 21 genes.

reaction | equation | compartment | EC | gene rule | PMID
rxn00248_c0: (S)-malate:NAD+ oxidoreductase | NAD + L-Malate <=> H+ + NADH + Oxaloacetate | cytosol | 1.1.1.37 | GJPNBCKF_03447 | -
rxn00256_c0: acetyl-CoA:oxaloacetate C-acetyltransferase (thioester-hydrolysing) | H2O + Acetyl-CoA + Oxaloacetate => H+ + CoA + Citrate | cytosol | 2.3.3.3, 2.3.3.16, 2.3.3.1, 4.1.3.7 | GJPNBCKF_03352 or GJPNBCKF_03652 | -
rxn00973_c0: citrate hydroxymutase | Citrate <=> Isocitrate | cytosol | 4.2.1.3, 4.2.1.4 | GJPNBCKF_00632 and (GJPNBCKF_01613 or GJPNBCKF_02909) | -
rxn00198_c0: Isocitrate:NADP+ oxidoreductase (decarboxylating) | NADP + Isocitrate => CO2 + 2-Oxoglutarate + NADPH | cytosol | 1.1.1.42 | GJPNBCKF_01412 | -
rxn01387_c0: Isocitrate:NADP+ oxidoreductase (decarboxylating) | NADP + Isocitrate <=> H+ + NADPH + Oxalosuccinate | cytosol | 1.1.1.42 | GJPNBCKF_01412 | -
rxn00199_c0: oxalosuccinate carboxy-lyase (2-oxoglutarate-forming) | H+ + Oxalosuccinate => CO2 + 2-Oxoglutarate | cytosol | 1.1.1.42 | GJPNBCKF_01412 | -
rxn15278_c0: Isocitrate:NADP+ oxidoreductase | NADP + D-threo-Isocitric acid <=> H+ + NADPH + Oxalosuccinate | cytosol | 1.1.1.42 | GJPNBCKF_01412 | -
rxn15279_c0: Isocitrate:NADP+ oxidoreductase | NADP + D-erythro-Isocitric acid <=> H+ + NADPH + Oxalosuccinate | cytosol | 1.1.1.42 | GJPNBCKF_01412 | -
rxn01388_c0: isocitrate hydro-lyase (cis-aconitate-forming) | Isocitrate <=> H2O + cis-Aconitate | cytosol | 4.2.1.3, 4.2.1.4 | GJPNBCKF_00632 and (GJPNBCKF_01613 or GJPNBCKF_02909) | -
rxn00974_c0: citrate hydro-lyase (cis-aconitate-forming) | Citrate <=> H2O + cis-Aconitate | cytosol | 4.2.1.3, 4.2.1.4 | GJPNBCKF_00632 and (GJPNBCKF_01613 or GJPNBCKF_02909) | -
rxn15280_c0: isocitrate hydro-lyase (cis-aconitate-forming) | D-threo-Isocitric acid <=> H2O + cis-Aconitate | cytosol | 4.2.1.3, 4.2.1.4 | GJPNBCKF_00632 and (GJPNBCKF_01613 or GJPNBCKF_02909) | -
rxn15281_c0: isocitrate hydro-lyase (cis-aconitate-forming) | D-erythro-Isocitric acid <=> H2O + cis-Aconitate | cytosol | 4.2.1.3, 4.2.1.4 | GJPNBCKF_00632 and (GJPNBCKF_01613 or GJPNBCKF_02909) | -
rxn15171_c0: citrate hydroxymutase | Citrate <=> D-threo-Isocitric acid | cytosol | 4.2.1.3, 4.2.1.4 | GJPNBCKF_00632 and (GJPNBCKF_01613 or GJPNBCKF_02909) | -
rxn15022_c0: Isocitrate:NADP+ oxidoreductase (decarboxylating) | NADP + D-threo-Isocitric acid => CO2 + 2-Oxoglutarate + NADPH | cytosol | 1.1.1.42 | GJPNBCKF_01412 | -
rxn15172_c0: citrate hydroxymutase | Citrate <=> D-erythro-Isocitric acid | cytosol | 4.2.1.3, 4.2.1.4 | GJPNBCKF_00632 and (GJPNBCKF_01613 or GJPNBCKF_02909) | -
rxn15023_c0: Isocitrate:NADP+ oxidoreductase (decarboxylating) | NADP + D-erythro-Isocitric acid => CO2 + 2-Oxoglutarate + NADPH | cytosol | 1.1.1.42 | GJPNBCKF_01412 | -
rxn00264_c0: (S)-Malate:oxygen oxidoreductase | O2 + L-Malate => H2O2 + Oxaloacetate | cytosol | 1.1.5.4, 1.1.3.3 | GJPNBCKF_00933 | -
rxn00799_c0: (S)-malate hydro-lyase (fumarate-forming) | L-Malate <=> H2O + Fumarate | cytosol | 4.2.1.2 | GJPNBCKF_00381 or GJPNBCKF_00382 or GJPNBCKF_01814 or GJPNBCKF_01832 or GJPNBCKF_02395 | -
rxn08527_c0: fumarate reductase | Fumarate + Menaquinol 8 => Succinate + Menaquinone 8 | cytosol | 1.3.5.1 | GJPNBCKF_01846 and GJPNBCKF_01847 and (GJPNBCKF_01849 or GJPNBCKF_03647 or GJPNBCKF_03648) | -
rxn00285_c0: Succinate:CoA ligase (ADP-forming) | ATP + CoA + Succinate <=> Phosphate + ADP + Succinyl-CoA | cytosol | 6.2.1.5 | GJPNBCKF_03643 and GJPNBCKF_03644 | -
rxn09272_c0: fumarate reductase complex (i.e. FRD, involved in anaerobic respiration, repressed in aerobic respiration) | Succinate + Ubiquinone-8 => Fumarate + Ubiquinol-8 | cytosol | 1.3.5.1 | (GJPNBCKF_01293 or GJPNBCKF_01849 or GJPNBCKF_03647 or GJPNBCKF_03648) and GJPNBCKF_01846 and GJPNBCKF_01847 | -
rxn08528_c0: fumarate reductase | Fumarate + 2-Demethylmenaquinol 8 => Succinate + 2-Demethylmenaquinone 8 | cytosol | 1.3.5.1 | GJPNBCKF_01846 and GJPNBCKF_01847 and (GJPNBCKF_01849 or GJPNBCKF_03647 or GJPNBCKF_03648) | -
rxn09417_c0: Succinic dehydrogenase | Succinate + Ubiquinone-6 => Fumarate + Ubiquinol-6 | cytosol | 1.3.5.1 | (GJPNBCKF_01293 or GJPNBCKF_01849 or GJPNBCKF_03647 or GJPNBCKF_03648) and GJPNBCKF_01846 and GJPNBCKF_01847 | -
rxn13706_c0: succinate dehydrogenase (menaquinol 7:0 proton) | Fumarate [cytosol] + mql7 [extracellular space] <=> Succinate [cytosol] + Menaquinone 7 [extracellular space] | several | 1.3.5.1 | GJPNBCKF_01846 and GJPNBCKF_01847 and (GJPNBCKF_01849 or GJPNBCKF_03647 or GJPNBCKF_03648) | -
rxn13707_c0: succinate dehydrogenase (methylmenaquinol 7: 0proton) | Fumarate [cytosol] + methymenaquinol 7 [extracellular space] => Succinate [cytosol] + methylmenaquinone 7 [extracellular space] | several | 1.3.5.1 | GJPNBCKF_01846 and GJPNBCKF_01847 and (GJPNBCKF_01849 or GJPNBCKF_03647 or GJPNBCKF_03648) | -
rxn08901_c0: Malate dehydrogenase (menaquinone 8 as acceptor) | L-Malate + Menaquinone 8 => Oxaloacetate + Menaquinol 8 | cytosol | 1.1.5.4, 1.1.3.3 | GJPNBCKF_00933 | -
rxn01731_c0: Itaconate:CoA ligase (ADP-forming) | H+ + ATP + CoA + Itaconate <=> Phosphate + ADP + Itaconyl-CoA | cytosol | 6.2.1.5 | GJPNBCKF_03643 and GJPNBCKF_03644 | -
rxn08900_c0: FAD-dependent malate dehydrogenase | L-Malate + Ubiquinone-8 => Oxaloacetate + Ubiquinol-8 | cytosol | 1.1.5.4, 1.1.3.3 | GJPNBCKF_00933 | -
rxn10985_c0: MDH4 | L-Malate + Menaquinone6 => Oxaloacetate + Menaquinol6 | cytosol | 1.1.5.4, 1.1.3.3 | GJPNBCKF_00933 | -

Genes: GJPNBCKF_01412, GJPNBCKF_03447, GJPNBCKF_03352, GJPNBCKF_03652, GJPNBCKF_00933, GJPNBCKF_03643, GJPNBCKF_03644, GJPNBCKF_00381, GJPNBCKF_00382, GJPNBCKF_01814, GJPNBCKF_01832, GJPNBCKF_02395, GJPNBCKF_00632, GJPNBCKF_01613, GJPNBCKF_02909, GJPNBCKF_01846, GJPNBCKF_01847, GJPNBCKF_01849, GJPNBCKF_03647, GJPNBCKF_03648, GJPNBCKF_01293